Organism: Mus musculus
Category: Metabolic

Summary
A triglyceride (TG, triacylglycerol, TAG, or triacylglyceride) is an ester derived from glycerol and three fatty acids. Triglycerides are the main constituents of body fat in humans and other animals, as well as vegetable fat. They are also present in the blood to enable the bidirectional transference of adipose fat and blood glucose from the liver, and are a major component of human skin oils (Wikipedia). De novo biosynthesis of triglycerides is also known as the phosphatidic acid pathway, and it is mainly associated with the liver and adipose tissue. All membrane-localized enzymes are coloured dark green in the image. First, dihydroxyacetone phosphate (or glycerone phosphate) from glycolysis is used by the cytosolic enzyme glycerol-3-phosphate dehydrogenase [NAD(+)] to synthesize sn-glycerol 3-phosphate. Second, the mitochondrial outer membrane enzyme glycerol-3-phosphate acyltransferase esterifies an acyl-group to the sn-1 position of sn-glycerol 3-phosphate to form 1-acyl-sn-glycerol 3-phosphate (lysophosphatidic acid or LPA). The next three steps are localized to the endoplasmic reticulum membrane. The enzyme 1-acyl-sn-glycerol-3-phosphate acyltransferase converts LPA into phosphatidic acid (1,2-diacyl-sn-glycerol 3-phosphate) by esterifying an acyl-group to the sn-2 position of the glycerol backbone. Next, magnesium-dependent phosphatidate phosphatase catalyzes the conversion of phosphatidic acid into diacylglycerol. Last, the enzyme diacylglycerol O-acyltransferase synthesizes triacylglycerol from diacylglycerol and a fatty acyl-CoA.

Steps
1. NADH + Dihydroxyacetone phosphate + Hydrogen Ion => NAD + Glycerol 3-phosphate; catalysed by Glycerol-3-phosphate dehydrogenase [NAD(+)], cytoplasmic (Gpd1)
2. Palmitoleyl-CoA + Glycerol 3-phosphate => Coenzyme A + LPA(16:1(9Z)/0:0); catalysed by Glycerol-3-phosphate acyltransferase 1, mitochondrial (Gpam)
3. Transport: LPA(16:1(9Z)/0:0) [Mitochondrial Outer Membrane] => LPA(16:1(9Z)/0:0) [Endoplasmic Reticulum Membrane]
4. LPA(16:1(9Z)/0:0) + Eicosatetraenoyl-CoA => Coenzyme A + PA(16:1(9Z)/20:4(8Z,11Z,14Z,17Z)); catalysed by 1-acyl-sn-glycerol-3-phosphate acyltransferase beta (Agpat2)
5. Water + PA(16:1(9Z)/20:4(8Z,11Z,14Z,17Z)) => DG(16:1(9Z)/20:4(8Z,11Z,14Z,17Z)/0:0) + Phosphate; catalysed by Phosphatidate phosphatase LPIN1 (Lpin1)
6. Eicosapentaenoyl-CoA + DG(16:1(9Z)/20:4(8Z,11Z,14Z,17Z)/0:0) => TG(16:1(9Z)/20:4(8Z,11Z,14Z,17Z)/20:5(5Z,8Z,11Z,14Z,17Z)) + Coenzyme A; catalysed by Diacylglycerol O-acyltransferase 1 (Dgat1)

Linked pathways
Glycolysis via Dihydroxyacetone phosphate

Proteins
Diacylglycerol O-acyltransferase 1 (Dgat1, Q9Z2A7); Glycerol-3-phosphate acyltransferase 1, mitochondrial (Gpam, Q61586); Phosphatidate phosphatase LPIN1 (Lpin1, Q91ZP3); 1-acyl-sn-glycerol-3-phosphate acyltransferase beta (Agpat2, Q8K3K7); Glycerol-3-phosphate dehydrogenase [NAD(+)], cytoplasmic (Gpd1, P13707)

Metabolites
Coenzyme A; DG(16:1(9Z)/20:4(8Z,11Z,14Z,17Z)/0:0); Dihydroxyacetone phosphate; Eicosapentaenoyl-CoA; Eicosatetraenoyl-CoA; Glycerol 3-phosphate; Hydrogen Ion; LPA(16:1(9Z)/0:0); NAD; NADH; PA(16:1(9Z)/20:4(8Z,11Z,14Z,17Z)); Palmitoleyl-CoA; Phosphate; TG(16:1(9Z)/20:4(8Z,11Z,14Z,17Z)/20:5(5Z,8Z,11Z,14Z,17Z)); Water

Pathway: De Novo Triacylglycerol Biosynthesis TG(16:1(9Z)/20:4(8Z,11Z,14Z,17Z)/20:5(5Z,8Z,11Z,14Z,17Z)) (SMP0065732, PW066742)